1054460.4 (emmamglass/ProbioticsAndWomensHealth): Fatty acid biosynthesis
Organism: Streptococcus pseudopneumoniae IS7493
36 reactions and 12 genes.
The model file names no subsystems; reactions are grouped by the subsystem or pathway that their identifiers have in BiGG, VMH, KEGG or MetaCyc, so a group may be only a fragment of its pathway.
The model names genes by KEGG entries, such as std:SPPN_02660. These are probably homologs, not this organism's own genes.

reaction | equation | compartment | EC | gene rule | PMID
rxn31253_c: 2enoyl-acp reductase (c4:0) | Butyryl-ACP + NAD <-> But-2-enoyl-[acyl-carrier protein] + NADH + 2 H+ | cytosol | 1.3.1.9, 2.3.1.86 | std:SPPN_02660 | -
rxn31321_c: Crotonoyl-[Acyl-Carrier-Protein] Hydratase | (R)-3-Hydroxybutanoyl-[acyl-carrier protein] <-> H2O + But-2-enoyl-[acyl-carrier protein] | cytosol | 4.2.1.58 | sne:SPN23F03990 | -
rxn31275_c: C-acyltransferase(decarboxylating, oxoacyl- and enoyl-reducing) | Myristoyl-ACP + NAD <-> (2E)-Tetradecenoyl-[acp] + NADH + 2 H+ | cytosol | 1.3.1.9, 2.3.1.86 | std:SPPN_02660 | -
rxn31326_c: Fatty-Acid Synthase | HMA <-> H2O + (2E)-Tetradecenoyl-[acp] | cytosol | 2.3.1.85, 2.3.1.86, 4.2.1.59 | sne:SPN23F03990 | -
rxn25749_c: Trans Dodec-2-Enoyl-[Acp] Reductase | Dodecanoyl-ACP + NAD <-> (2E)-Dodecenoyl-[acp] + NADH + 2 H+ | cytosol | 1.3.1.9, 2.3.1.86 | std:SPPN_02660 | -
rxn31325_c: Fatty-Acid Synthase | D-3-Hydroxydodecanoyl-[acp] <-> H2O + (2E)-Dodecenoyl-[acp] | cytosol | 2.3.1.85, 2.3.1.86, 4.2.1.58 | sne:SPN23F03990 | -
rxn31277_c: 2enoyl-acp reductase (c16:0) | hexadecanoyl-acp + NAD <-> (2E)-Hexadecenoyl-[acp] + NADH + H+ | cytosol | 1.3.1.9, 2.3.1.86 | std:SPPN_02660 | -
rxn31327_c: Fatty-Acid Synthase | R-3-hydroxypalmitoyl-acyl-carrierprotein- + 2 H+ <-> H2O + (2E)-Hexadecenoyl-[acp] | cytosol | 2.3.1.85, 2.3.1.86, 4.2.1.61 | sne:SPN23F03990 | -
rxn25746_c: Trans Oct-2-Enoyl-[Acp] Reductase | Octanoyl-ACP + NAD <-> (2E)-Octenoyl-[acp] + NADH + H+ | cytosol | 1.3.1.9, 2.3.1.86 | std:SPPN_02660 | -
rxn31323_c: Fatty-Acid Synthase | (R)-3-Hydroxyoctanoyl-[acyl-carrier protein] <-> H2O + (2E)-Octenoyl-[acp] | cytosol | 2.3.1.85, 2.3.1.86, 4.2.1.58 | sne:SPN23F03990 | -
rxn31272_c: 2enoyl-acp reductase (c10:0) | Decanoyl-ACP + NAD <-> (2E)-Decenoyl-[acp] + NADH + 2 H+ | cytosol | 1.3.1.9, 2.3.1.86 | std:SPPN_02660 | -
rxn31324_c: Fatty-Acid Synthase | (R)-3-Hydroxydecanoyl-[acyl-carrier protein] <-> H2O + H+ + (2E)-Decenoyl-[acp] | cytosol | 2.3.1.85, 2.3.1.86, 4.2.1.58 | sne:SPN23F03990 | -
rxn07455_c: decenoyl-[acyl-carrier-protein] delta2-trans-delta3-cis-isomerase | (2E)-Decenoyl-[acp] <-> cis-3-Decenoyl-[acyl-carrier protein] | cytosol | 5.3.3.14 | std:SPPN_02640 | -
rxn25745_c: Trans Hex-2-Enoyl-[Acp]-Reductase | Hexanoyl-ACP + NAD <-> (2E)-Hexenoyl-[acp] + NADH + H+ | cytosol | 1.3.1.9, 2.3.1.86 | std:SPPN_02660 | -
rxn31322_c: Fatty-Acid Synthase | D-3-Hydroxyhexanoyl-[acp] <-> H2O + (2E)-Hexenoyl-[acp] | cytosol | 2.3.1.85, 2.3.1.86, 4.2.1.58 | sne:SPN23F03990 | -
rxn38011_c: ACCOACr | ATP + Acetyl-CoA + H2CO3 -> Malonyl-CoA + ADP + Phosphate + H+ | cytosol | 6.4.1.2 | spn:SP_0423 or std:SPPN_02690 or std:SPPN_02700 or std:SPPN_02695 | -
rxn30156_c: FabD | H+ + Malonyl-CoA + ACP <-> CoA + Malonyl-acyl-carrierprotein- | cytosol | 2.3.1.39, 2.3.1.85, 2.3.1.86 | std:SPPN_02665 | -
rxn38482_c: 3-oxo-hexanoyl-[acyl-carrier protein] synthase | Malonyl-acyl-carrierprotein- + Butyryl-ACP <-> 3-Oxohexanoyl-[acp] + ACP + CO2 | cytosol | 2.3.1.179, 2.3.1.180, 2.3.1.41 | spn:SP_0422 | -
rxn38484_c: 3-Hydroxyhexanoyl-[Acyl-Carrier Protein] Reductase | NADP + D-3-Hydroxyhexanoyl-[acp] <-> NADPH + 3-Oxohexanoyl-[acp] | cytosol | 1.1.1.100, 2.3.1.85, 2.3.1.86 | std:SPPN_04060 or spn:SP_0421 | -
rxn31276_c: 3-oxoacyl-[acyl-carrier-protein] synthase | Myristoyl-ACP + Malonyl-acyl-carrierprotein- <-> 3-oxohexadecanoyl-acp + CO2 + ACP | cytosol | 2.3.1.179, 2.3.1.180, 2.3.1.41 | spn:SP_0422 | -
rxn31257_c: (3R)-3-Hydroxypalmitoyl-[acyl-carrier-protein]:NADP+ oxidoreductase | NADP + 2 H+ + R-3-hydroxypalmitoyl-acyl-carrierprotein- <-> NADPH + 3-oxohexadecanoyl-acp | cytosol | 1.1.1.100, 2.3.1.85, 2.3.1.86 | std:SPPN_04060 or spn:SP_0421 | -
rxn38486_c: 3-oxo-decanoyl-[acyl-carrier protein] synthase | Octanoyl-ACP + Malonyl-acyl-carrierprotein- <-> 3-oxodecanoyl-acp + CO2 + ACP | cytosol | 2.3.1.179, 2.3.1.180, 2.3.1.41 | spn:SP_0422 | -
rxn31255_c: (3R)-3-Hydroxydecanoyl-[acyl-carrier-protein]:NADP+ oxidoreductase | NADP + (R)-3-Hydroxydecanoyl-[acyl-carrier protein] <-> NADPH + H+ + 3-oxodecanoyl-acp | cytosol | 1.1.1.100, 2.3.1.85, 2.3.1.86 | std:SPPN_04060 or spn:SP_0421 | -
rxn38490_c: Beta-Ketoacyl-Acp Synthetase | Dodecanoyl-ACP + Malonyl-acyl-carrierprotein- <-> 3-oxotetradecanoyl-acp + CO2 + ACP | cytosol | 2.3.1.179, 2.3.1.180, 2.3.1.41 | spn:SP_0422 | -
rxn38492_c: 3-Oxo-Meristoyl-[Acyl-Carrier Protein] Reductase | NADP + HMA <-> NADPH + 3-oxotetradecanoyl-acp | cytosol | 1.1.1.100, 2.3.1.85, 2.3.1.86 | std:SPPN_04060 or spn:SP_0421 | -
rxn38485_c: 3-oxo-octanoyl-[acyl-carrier protein] synthase | H+ + Hexanoyl-ACP + Malonyl-acyl-carrierprotein- <-> 3-oxooctanoyl-acp + CO2 + ACP | cytosol | 2.3.1.179, 2.3.1.180, 2.3.1.41 | spn:SP_0422 | -
rxn31256_c: (3R)-3-Hydroxyoctanoyl-[acyl-carrier-protein]:NADP+ oxidoreductase | NADP + (R)-3-Hydroxyoctanoyl-[acyl-carrier protein] <-> NADPH + H+ + 3-oxooctanoyl-acp | cytosol | 1.1.1.100, 2.3.1.85, 2.3.1.86 | std:SPPN_04060 or spn:SP_0421 | -
rxn37965_c: Acetoacetyl-[Acyl-Carrier Protein] Synthase | Acetyl-ACP + Malonyl-acyl-carrierprotein- <-> Acetoacetyl-ACP + CO2 + ACP | cytosol | 2.3.1.179, 2.3.1.180, 2.3.1.41 | spn:SP_0422 | -
rxn31254_c: (3R)-3-Hydroxybutanoyl-[acyl-carrier protein]:NADP+ oxidoreductase | NADP + (R)-3-Hydroxybutanoyl-[acyl-carrier protein] <-> NADPH + Acetoacetyl-ACP | cytosol | 1.1.1.100, 2.3.1.85, 2.3.1.86 | std:SPPN_04060 or spn:SP_0421 | -
rxn08766_c: Fabh | Acetyl-CoA + Malonyl-acyl-carrierprotein- <-> CoA + CO2 + Acetoacetyl-ACP | cytosol | 2.3.1.180 | - | -
rxn38487_c: 3-oxo-dodecanoyl-[acyl-carrier protein] synthase | Decanoyl-ACP + Malonyl-acyl-carrierprotein- <-> 3-oxododecanoyl-acp + CO2 + ACP | cytosol | 2.3.1.179, 2.3.1.180, 2.3.1.41 | spn:SP_0422 | -
rxn38489_c: 3-Oxo-Dodecanoyl-[Acyl-Carrier Protein] Reductase | NADP + D-3-Hydroxydodecanoyl-[acp] <-> NADPH + 3-oxododecanoyl-acp | cytosol | 1.1.1.100, 2.3.1.85, 2.3.1.86 | std:SPPN_04060 or spn:SP_0421 | -
rxn30096_c: 3-Oxoacyl-[Acyl-Carrier-Protein] Synthase Homolog | H+ + hexadecanoyl-acp + Malonyl-acyl-carrierprotein- <-> 3-Oxostearoyl-[acp] + CO2 + ACP | cytosol | 2.3.1.-, 2.3.1.179, 2.3.1.41 | spn:SP_0422 | -
rxn34727_c: Fatty-Acyl-Acp Hydrolase (N-C8:0) | H2O + Octanoyl-ACP <-> octanoate + H+ + ACP | cytosol | 3.1.2.-, 3.1.2.14 | std:SPPN_07000 | -
rxn34719_c: Fatty-Acyl-Acp Hydrolase (N-C10:0) | H2O + Decanoyl-ACP <-> Decanoate + H+ + ACP | cytosol | 3.1.2.-, 3.1.2.14 | std:SPPN_07000 | -
rxn37968_c: 3.1.2.21-RXN | H2O + Dodecanoyl-ACP <-> ddca + H+ + ACP | cytosol | 3.1.2.14, 3.1.2.21 | std:SPPN_07000 | -

Genes: std:SPPN_02660, spn:SP_0423, std:SPPN_02690, std:SPPN_02700, std:SPPN_02695, spn:SP_0422, sne:SPN23F03990, std:SPPN_07000, std:SPPN_04060, spn:SP_0421, std:SPPN_02640, std:SPPN_02665